Androgen metabolism in Homo sapiens
Subsystem of blankName (saracardoso/Metabolic_Models), a genome-scale metabolic model of Homo sapiens. It holds 29 reactions and 23 genes.

reaction | equation | compartment | EC | gene rule | PMID
MAR01945 | H+ + NADPH + O2 + pregnenolone -> 17alpha-hydroxypregnenolone + H2O + NADP+ | endoplasmic reticulum | 1.14.99.9 | CYP17A1 | - Closed in the default model.
MAR01960 | 17alpha-hydroxypregnenolone + NADPH + O2 <-> acetate + dehydroepiandrosterone + H2O + NADP+ | endoplasmic reticulum | 1.14.99.- | CYP17A1 or BCO2 | 7578007, 10049998, 7578007, 10049998
MAR01968 | dehydroepiandrosterone + NAD+ -> 5-androstene-3,17-dione + H+ + NADH | endoplasmic reticulum | 1.1.1.145 | HSD3B1 or HSD3B2 | - Closed in the default model.
MAR01971 | 5-androstene-3,17-dione + H+ + NAD+ -> 4-androstene-3,17-dione + NADH | endoplasmic reticulum | 5.3.3.1 | HSD3B1 or HSD3B2 | 2243100, 9536209 Closed in the default model.
MAR01974 | 4-androstene-3,17-dione + H+ + NADPH -> NADP+ + testosterone | endoplasmic reticulum | 1.1.1.62, 1.1.1.64 | HSD17B6 or HSD17B2 or HSD17B1 or HSD17B3 or HSD17B7 or HSD17B12 or AKR1C3 or HSD17B11 or HSD17B8 | 10049998 Closed in the default model.
MAR01977 | H+ + NADPH + testosterone -> 5-alpha-dihydrotestosterone + NADP+ | endoplasmic reticulum | 1.3.1.22 | SRD5A3 or SRD5A1 or SRD5A2 | 2339109, 1944596, 9208814, 17986282, 9536209 Closed in the default model.
MAR02015 | 4-androstene-3,17-dione + H+ + NADPH <-> 5alpha-androstane-3,17-dione + NADP+ | endoplasmic reticulum | 1.3.1.22 | SRD5A3 or SRD5A1 or SRD5A2 | -
MAR02017 | 5alpha-androstane-3,17-dione + H+ + NADH -> androsterone + NAD+ | endoplasmic reticulum | 1.1.1.209, 1.1.1.213, 1.1.1.50 | AKR1C2 or AKR1C1 or AKR1C3 or AKR1C4 | - Closed in the default model.
MAR02019 | 5alpha-androstane-3,17-dione + H+ + NADPH -> androsterone + NADP+ | endoplasmic reticulum | 1.1.1.209, 1.1.1.213, 1.1.1.50 | AKR1C2 or AKR1C1 or AKR1C3 or AKR1C4 | - Closed in the default model.
MAR02020 | androsterone sulfate + H2O <-> androsterone + H+ + sulfate | cytosol | 3.1.6.2 | STS | 2969800
MAR02025 | 5-alpha-dihydrotestosterone + H+ + sulfate <-> 5alpha-dihydrotestosterone-sulfate + H2O | cytosol | 3.1.6.2 | STS | 11886493
MAR01944 | H+ + NADPH + O2 + pregnenolone -> 17alpha-hydroxypregnenolone + H2O + NADP+ | cytosol | 1.14.99.9 | CYP17A1 | 10406467
MAR01958 | 17alpha-hydroxypregnenolone + 2 H+ + 2 NADPH + O2 -> acetaldehyde + dehydroepiandrosterone + 2 H2O + 2 NADP+ | cytosol | 4.1.2.30 | CYP17A1 | 10406467, 9536209 Closed in the default model.
MAR01967 | dehydroepiandrosterone + NAD+ -> 5-androstene-3,17-dione + H+ + NADH | cytosol | 1.1.1.145 | HSD3B1 or HSD3B2 | -
MAR01970 | 5-androstene-3,17-dione + H+ + NAD+ -> 4-androstene-3,17-dione + NADH | cytosol | 5.3.3.1 | HSD3B1 or HSD3B2 | 2243100, 9536209
MAR01973 | 4-androstene-3,17-dione + H+ + NADPH -> NADP+ + testosterone | cytosol | 1.1.1.62, 1.1.1.64 | HSD17B6 or HSD17B2 or HSD17B1 or HSD17B3 or HSD17B7 or HSD17B12 or AKR1C3 or HSD17B11 or HSD17B8 | 2197970, 8547185, 8075637, 9536209, 10049998 Closed in the default model.
MAR01976 | H+ + NADPH + testosterone -> 5-alpha-dihydrotestosterone + NADP+ | cytosol | 1.3.1.22 | SRD5A3 or SRD5A1 or SRD5A2 | 2339109, 1944596, 9208814, 17986282, 9536209 Closed in the default model.
MAR01978 | 5-alpha-dihydrotestosterone + H+ + NADPH <-> 5alpha-androstane-3alpha,17beta-diol + NADP+ | cytosol | 1.1.1.50 | AKR1C4 | 11134149, 10487690
MAR02014 | 4-androstene-3,17-dione + H+ + NADPH <-> 5alpha-androstane-3,17-dione + NADP+ | cytosol | 1.3.1.3, 1.3.99.6 | AKR1D1 | -
MAR02016 | 5alpha-androstane-3,17-dione + H+ + NADH -> androsterone + NAD+ | cytosol | 1.1.1.209, 1.1.1.213, 1.1.1.50 | AKR1C2 or AKR1C1 or AKR1C3 or AKR1C4 | - Closed in the default model.
MAR02018 | 5alpha-androstane-3,17-dione + H+ + NADPH -> androsterone + NADP+ | cytosol | 1.1.1.209, 1.1.1.213, 1.1.1.50 | AKR1C2 or AKR1C1 or AKR1C3 or AKR1C4 | - Closed in the default model.
MAR01969 | dehydroepiandrosterone + PAPS -> dehydroepiandrosterone sulfate + H+ + PAP | cytosol | 2.8.2.4 | SULT1E1 | 7589785, 10049998 Closed in the default model.
MAR01959 | 17alpha-hydroxypregnenolone + NADPH + O2 -> acetate + dehydroepiandrosterone + H2O + NADP+ | cytosol | 1.14.99.- | CYP17A1 or BCO2 | 7578007, 10049998, 7578007, 10049998 Closed in the default model.
MAR01962 | 17alpha-hydroxypregnenolone + PAPS -> 17alpha-hydroxypregnenolone sulfate + H+ + PAP | cytosol | 2.8.2.2 | SULT2B1 | 1606923, 10049998
MAR01963 | 17alpha-hydroxypregnenolone sulfate + H2O -> 17alpha-hydroxypregnenolone + H+ + sulfate | cytosol | 3.1.6.2 | STS | 1606923, 10049998
MAR01982 | 17alpha-hydroxypregnenolone + NAD+ -> H+ + NADH + pregn-5-ene-3,20-dione-17-ol | cytosol | 1.1.1.145 | HSD3B1 or HSD3B2 | 2243100, 2770297, 1944309, 12832414 Closed in the default model.
MAR01983 | pregn-5-ene-3,20-dione-17-ol -> 17alpha-hydroxyprogesterone | cytosol | 5.3.3.1 | HSD3B1 or HSD3B2 | 2243100 Closed in the default model.
MAR01952 | PAPS + pregnenolone -> H+ + PAP + pregnenolone sulfate | cytosol | 2.8.2.2 | SULT2B1 | -
MAR01953 | H2O + pregnenolone sulfate -> H+ + pregnenolone + sulfate | cytosol | 3.1.6.2 | STS | 10049998, 1606923

Genes: CYP17A1, SULT2B1, STS, BCO2, HSD3B1, HSD3B2, SULT1E1, HSD17B6, HSD17B2, HSD17B1, HSD17B3, HSD17B7, HSD17B12, AKR1C3, HSD17B11, HSD17B8, SRD5A3, SRD5A1, SRD5A2, AKR1C4, AKR1D1, AKR1C2, AKR1C1